Nucleotide metabolism - Salmonella enterica subsp. enterica serovar Heidelberg 41578
KEGG pathway seeh01232
Organism: Salmonella enterica subsp. enterica serovar Heidelberg 41578 (Prokaryotes > Bacteria > Enterobacteria > Salmonella)
Projected from a reference pathway through KEGG orthologs, so not all of it need apply to this organism.
Class: Pathway map

[Deoxyribonucleotide biosynthesis, ADP/GDP/CDP/UDP => dATP/dGTP/dCTP/dUTP (module M00053, complete in this genome)]
1) ADP => dADP. dADP + Thioredoxin disulfide + H2O <=> Thioredoxin + ADP (R02017, EC 1.17.4.1). Catalysed by ribonucleoside-diphosphate reductase alpha chain: SEEH1578_20660, SEEH1578_22850; ribonucleoside-diphosphate reductase beta chain: nrdB (SEEH1578_20665), nrdF (SEEH1578_22855).
2) dADP <=> dATP. ATP + dADP <=> ADP + dATP (R01137, EC 2.7.4.6). Catalysed by nucleoside-diphosphate kinase: ndk (SEEH1578_21945).
3) New starting compound: GDP => dGDP. dGDP + Thioredoxin disulfide + H2O <=> GDP + Thioredoxin (R02019, EC 1.17.4.1). Catalysed by ribonucleoside-diphosphate reductase alpha chain: SEEH1578_20660, SEEH1578_22850; ribonucleoside-diphosphate reductase beta chain: nrdB, nrdF.
4) dGDP <=> dGTP. ATP + dGDP <=> ADP + dGTP (R01857, EC 2.7.4.6). Catalysed by nucleoside-diphosphate kinase: ndk.
5) New starting compound: CDP => dCDP. dCDP + Thioredoxin disulfide + H2O <=> Thioredoxin + CDP (R02024, EC 1.17.4.1). Catalysed by ribonucleoside-diphosphate reductase alpha chain: SEEH1578_20660, SEEH1578_22850; ribonucleoside-diphosphate reductase beta chain: nrdB, nrdF.
6) dCDP <=> dCTP. ATP + dCDP <=> ADP + dCTP (R02326, EC 2.7.4.6). Catalysed by nucleoside-diphosphate kinase: ndk.
7) New starting compound: UDP <=> dUDP. dUDP + Thioredoxin disulfide + H2O <=> Thioredoxin + UDP (R02018, EC 1.17.4.1). Catalysed by ribonucleoside-diphosphate reductase alpha chain: SEEH1578_20660, SEEH1578_22850; ribonucleoside-diphosphate reductase beta chain: nrdB, nrdF.
8) dUDP <=> dUTP. ATP + dUDP <=> ADP + dUTP (R02331, EC 2.7.4.6). Catalysed by nucleoside-diphosphate kinase: ndk.

[Pyrimidine deoxyribonucleotide biosynthesis, UDP => dTTP (module M00938, complete in this genome)]
1) UDP <=> dUDP. Reaction R02018 (SEEH1578_20660, SEEH1578_22850, nrdB, nrdF), as in step 7 of module M00053.
2) dUDP <=> dUTP. Reaction R02331 (ndk), as in step 8 of module M00053.
3) dUTP => dUMP. dUTP + H2O <=> dUMP + Diphosphate (R02100, EC 3.6.1.23). Catalysed by dUTP diphosphatase: dut (SEEH1578_04740).
4) dUMP => dTMP. dUMP + 5,10-Methylenetetrahydrofolate <=> Dihydrofolate + dTMP (R02101, EC 2.1.1.45). Catalysed by thymidylate synthase: thyA (SEEH1578_01060).
5) dTMP => dTDP. ATP + dTMP <=> ADP + dTDP (R02094, EC 2.7.4.9). Catalysed by dTMP kinase: tmk (SEEH1578_15235).
6) dTDP <=> dTTP. ATP + dTDP <=> ADP + dTTP (R02093, EC 2.7.4.6). Catalysed by nucleoside-diphosphate kinase: ndk.

[Guanine ribonucleotide biosynthesis, IMP => GDP,GTP (module M00050, complete in this genome)]
1) IMP => Xanthosine 5'-phosphate. IMP + NAD+ + H2O <=> Xanthosine 5'-phosphate + NADH + H+ (R01130, EC 1.1.1.205). Catalysed by IMP dehydrogenase: SEEH1578_21865.
2) Xanthosine 5'-phosphate => GMP. ATP + Xanthosine 5'-phosphate + Ammonia <=> AMP + Diphosphate + GMP (R01230, EC 6.3.5.2). Catalysed by GMP synthase (glutamine-hydrolysing): SEEH1578_21505, guaA (SEEH1578_21860). Alternatively: ATP + Xanthosine 5'-phosphate + L-Glutamine + H2O <=> AMP + Diphosphate + GMP + L-Glutamate (R01231, EC 6.3.5.2). Catalysed by GMP synthase (glutamine-hydrolysing): SEEH1578_21505, guaA.
3) GMP <=> GDP. ATP + GMP <=> ADP + GDP (R00332, EC 2.7.4.8). Catalysed by guanylate kinase: gmk (SEEH1578_04790).
4) GDP <=> GTP. ATP + GDP <=> ADP + GTP (R00330, EC 2.7.4.6). Catalysed by nucleoside-diphosphate kinase: ndk.

[Pyrimidine ribonucleotide biosynthesis, UMP => UDP/UTP,CDP/CTP (module M00052, complete in this genome)]
1) UMP <=> UDP. ATP + UMP <=> ADP + UDP (R00158, EC 2.7.4.22). Catalysed by uridylate kinase: pyrH (SEEH1578_10210).
2) UDP <=> UTP. ATP + UDP <=> ADP + UTP (R00156, EC 2.7.4.6). Catalysed by nucleoside-diphosphate kinase: ndk.
3) UTP => CTP. ATP + UTP + Ammonia <=> ADP + Orthophosphate + CTP (R00571, EC 6.3.4.2). Catalysed by CTP synthase: pyrG (SEEH1578_00775). Alternatively: ATP + UTP + L-Glutamine + H2O <=> ADP + Orthophosphate + CTP + L-Glutamate (R00573, EC 6.3.4.2). Catalysed by CTP synthase: pyrG.
4) CTP <=> CDP. ATP + CDP <=> ADP + CTP (R00570, EC 2.7.4.6). Catalysed by nucleoside-diphosphate kinase: ndk.

[Adenine ribonucleotide biosynthesis, IMP => ADP,ATP (module M00049, complete in this genome)]
1) IMP => N6-(1,2-Dicarboxyethyl)-AMP. GTP + IMP + L-Aspartate <=> GDP + Orthophosphate + N6-(1,2-Dicarboxyethyl)-AMP (R01135, EC 6.3.4.4). Catalysed by adenylosuccinate synthase: SEEH1578_08000.
2) N6-(1,2-Dicarboxyethyl)-AMP => AMP. N6-(1,2-Dicarboxyethyl)-AMP <=> Fumarate + AMP (R01083, EC 4.3.2.2). Catalysed by adenylosuccinate lyase: SEEH1578_15395.
3) AMP <=> ADP. ATP + AMP <=> 2 ADP (R00127, EC 2.7.4.3). Catalysed by adenylate kinase: adk (SEEH1578_11875).
4) ADP <=> ATP. ATP + NDP <=> ADP + Nucleoside triphosphate (R00331, EC 2.7.4.6). Catalysed by nucleoside-diphosphate kinase: ndk.

[Adenine ribonucleotide degradation, AMP => Urate (module M00958, partly present)]
1) AMP => IMP. Reaction R00181. No gene is listed for this step.
2) IMP => Inosine. IMP + H2O <=> Inosine + Orthophosphate (R01126, EC 3.1.3.5, 3.1.3.-). Catalysed by 5'-nucleotidase: SEEH1578_12805; 5'/3'-nucleotidase: surE (SEEH1578_23445); 5'-nucleotidase / UDP-sugar diphosphatase: ushA (SEEH1578_11910); GMP/IMP 5'-nucleotidase: SEEH1578_03560.
3) From the substrate of step 1: AMP => Adenosine. AMP + H2O <=> Adenosine + Orthophosphate (R00183, EC 3.1.3.5). Catalysed by 5'-nucleotidase: SEEH1578_12805; 5'/3'-nucleotidase: surE; 5'-nucleotidase / UDP-sugar diphosphatase: ushA.
4) Adenosine => Inosine. Adenosine + H2O <=> Inosine + Ammonia (R01560, EC 3.5.4.4). Catalysed by adenosine deaminase: SEEH1578_16545; purine-nucleoside/S-methyl-5'-thioadenosine phosphorylase / adenosine deaminase: SEEH1578_22345.
5) Inosine <=> Hypoxanthine. Inosine + Orthophosphate <=> Hypoxanthine + alpha-D-Ribose 1-phosphate (R01863, EC 2.4.2.1). Catalysed by purine-nucleoside phosphorylase: SEEH1578_21425; purine-nucleoside phosphorylase: deoD (SEEH1578_08890); purine-nucleoside/S-methyl-5'-thioadenosine phosphorylase / adenosine deaminase: SEEH1578_22345; purine/pyrimidine-nucleoside phosphorylase: SEEH1578_11375.
6) Hypoxanthine => Xanthine. Reaction R01768 or R01769. No gene is listed for this step.
7) Xanthine => Urate. Reaction R02103 or R02107. No gene is listed for this step.

[Guanine ribonucleotide degradation, GMP => Urate (module M00959, partly present)]
1) GMP => Guanosine. GMP + H2O <=> Guanosine + Orthophosphate (R01227, EC 3.1.3.5, 3.1.3.-). Catalysed by 5'-nucleotidase: SEEH1578_12805; 5'/3'-nucleotidase: surE; 5'-nucleotidase / UDP-sugar diphosphatase: ushA; GMP/IMP 5'-nucleotidase: SEEH1578_03560.
2) Guanosine <=> Guanine. Guanosine + Orthophosphate <=> Guanine + alpha-D-Ribose 1-phosphate (R02147, EC 2.4.2.1). Catalysed by purine-nucleoside phosphorylase: SEEH1578_21425; purine-nucleoside phosphorylase: deoD; purine-nucleoside/S-methyl-5'-thioadenosine phosphorylase / adenosine deaminase: SEEH1578_22345; purine/pyrimidine-nucleoside phosphorylase: SEEH1578_11375.
3) Guanine => Xanthine. Reaction R01676. No gene is listed for this step.
4) Xanthine => Urate. Reaction R02103 or R02107. No gene is listed for this step.

[Further reactions]
- AMP => Adenine. AMP + H2O <=> Adenine + D-Ribose 5-phosphate (R00182, EC 3.2.2.4). Catalysed by AMP nucleosidase: SEEH1578_19330; pyrimidine/purine-5'-nucleotide nucleosidase: SEEH1578_00900.
- Adenine <=> AMP. AMP + Diphosphate <=> Adenine + 5-Phospho-alpha-D-ribose 1-diphosphate (R00190, EC 2.4.2.7). Catalysed by adenine phosphoribosyltransferase: SEEH1578_11845.
- Hypoxanthine => IMP. IMP + Diphosphate <=> Hypoxanthine + 5-Phospho-alpha-D-ribose 1-diphosphate (R01132, EC 2.4.2.8). Catalysed by hypoxanthine phosphoribosyltransferase: SEEH1578_09930.
- GMP => IMP. IMP + Ammonia + NADP+ <=> GMP + NADPH + H+ (R01134, EC 1.7.1.7). Catalysed by GMP reductase: SEEH1578_09745.
- dGTP => Deoxyguanosine. dGTP + H2O <=> Deoxyguanosine + Triphosphate (R01856, EC 3.1.5.1). Catalysed by dGTPase: dgt (SEEH1578_10160).
- dGMP => Deoxyguanosine. dGMP + H2O <=> Deoxyguanosine + Orthophosphate (R01968, EC 3.1.3.5, 3.1.3.89). Catalysed by 5'-nucleotidase: SEEH1578_12805; 5'/3'-nucleotidase: surE; 5'-deoxynucleotidase: SEEH1578_20930; 5'-nucleotidase / UDP-sugar diphosphatase: ushA.
- Deoxyguanosine <=> Guanine. Deoxyguanosine + Orthophosphate <=> Guanine + 2-Deoxy-D-ribose 1-phosphate (R01969, EC 2.4.2.1). Catalysed by purine-nucleoside phosphorylase: SEEH1578_21425; purine-nucleoside phosphorylase: deoD.
- Guanine => GMP. GMP + Diphosphate <=> Guanine + 5-Phospho-alpha-D-ribose 1-diphosphate (R01229, EC 2.4.2.22, 2.4.2.8). Catalysed by hypoxanthine phosphoribosyltransferase: SEEH1578_09930; xanthine phosphoribosyltransferase: SEEH1578_10690.
- dGMP <=> dGDP. ATP + dGMP <=> ADP + dGDP (R02090, EC 2.7.4.8). Catalysed by guanylate kinase: gmk.
- CMP => Cytosine. CMP + H2O <=> Cytosine + D-Ribose 5-phosphate (R00510, EC 3.2.2.10). Catalysed by pyrimidine/purine-5'-nucleotide nucleosidase: SEEH1578_00900.
- Cytosine => Uracil. Cytosine + H2O <=> Uracil + Ammonia (R00974, EC 3.5.4.1). Catalysed by cytosine/creatinine deaminase: SEEH1578_02775.
- Uracil => UMP. UMP + Diphosphate <=> Uracil + 5-Phospho-alpha-D-ribose 1-diphosphate (R00966, EC 2.4.2.9). Catalysed by uracil phosphoribosyltransferase: upp (SEEH1578_21805).
- UMP => Uridine. UMP + H2O <=> Uridine + Orthophosphate (R00963, EC 3.1.3.5, 3.1.3.-). Catalysed by 5'-nucleotidase: SEEH1578_12805; 5'/3'-nucleotidase: surE; pyrimidine 5'-nucleotidase: SEEH1578_08835; 5'-nucleotidase / UDP-sugar diphosphatase: ushA.
- Uridine => UMP. ATP + Uridine <=> ADP + UMP (R00964, EC 2.7.1.48). Catalysed by uridine kinase: SEEH1578_19890.
- UMP => Uracil. UMP + H2O <=> Uracil + D-Ribose 5-phosphate (R12955, EC 3.2.2.10). Catalysed by pyrimidine/purine-5'-nucleotide nucleosidase: SEEH1578_00900.
- Uridine => UMP. GTP + Uridine <=> GDP + UMP (R00968, EC 2.7.1.48). Catalysed by uridine kinase: SEEH1578_19890.
- Uridine => Uracil. Uridine + H2O <=> Uracil + D-Ribose (R01080, EC 3.2.2.3, 3.2.2.8). Catalysed by pyrimidine-specific ribonucleoside hydrolase: rihA (SEEH1578_12740); non-specific riboncleoside hydrolase: SEEH1578_09290.
- Uridine <=> Uracil. Uridine + Orthophosphate <=> Uracil + alpha-D-Ribose 1-phosphate (R01876, EC 2.4.2.2, 2.4.2.3). Catalysed by uridine phosphorylase: SEEH1578_05925; purine/pyrimidine-nucleoside phosphorylase: SEEH1578_11375.
- CMP => Cytidine. CMP + H2O <=> Cytidine + Orthophosphate (R00511, EC 3.1.3.5, 3.1.3.-). Catalysed by 5'-nucleotidase: SEEH1578_12805; 5'/3'-nucleotidase: surE; pyrimidine 5'-nucleotidase: SEEH1578_08835; 5'-nucleotidase / UDP-sugar diphosphatase: ushA.
- Cytidine => CMP. ATP + Cytidine <=> ADP + CMP (R00513, EC 2.7.1.48). Catalysed by uridine kinase: SEEH1578_19890.
- CMP <=> CDP. ATP + CMP <=> ADP + CDP (R00512, EC 2.7.4.25). Catalysed by CMP/dCMP kinase: cmk (SEEH1578_14100).
- Cytidine => CMP. GTP + Cytidine <=> GDP + CMP (R00517, EC 2.7.1.48). Catalysed by uridine kinase: SEEH1578_19890.
- Cytidine => Uridine. Cytidine + H2O <=> Uridine + Ammonia (R01878, EC 3.5.4.5). Catalysed by cytidine deaminase: SEEH1578_20190.
- Cytidine => Cytosine. Cytidine + H2O <=> Cytosine + D-Ribose (R02137, EC 3.2.2.8). Catalysed by pyrimidine-specific ribonucleoside hydrolase: rihA; non-specific riboncleoside hydrolase: SEEH1578_09290.
- Cytidine <=> Cytosine. Cytidine + Orthophosphate <=> Cytosine + alpha-D-Ribose 1-phosphate (R02296, EC 2.4.2.2). Catalysed by purine/pyrimidine-nucleoside phosphorylase: SEEH1578_11375.
- dCTP => dCMP. dCTP + H2O <=> dCMP + Diphosphate (R01668, EC 3.6.1.65). Catalysed by (d)CTP diphosphatase: SEEH1578_15735.
- dUMP => dUDP. ATP + dUMP <=> ADP + dUDP (R02098, EC 2.7.4.9). Catalysed by dTMP kinase: tmk.
- dUMP => Deoxyuridine. dUMP + H2O <=> Deoxyuridine + Orthophosphate (R02102, EC 3.1.3.5, 3.1.3.89, 3.1.3.-). Catalysed by 5'-nucleotidase: SEEH1578_12805; 5'/3'-nucleotidase: surE; 5'-deoxynucleotidase: SEEH1578_20930; pyrimidine 5'-nucleotidase: SEEH1578_08835; 5'-nucleotidase / UDP-sugar diphosphatase: ushA.
- Deoxyuridine => dUMP. ATP + Deoxyuridine <=> ADP + dUMP (R02099, EC 2.7.1.21). Catalysed by thymidine kinase: SEEH1578_18015.
- dCMP => Deoxycytidine. dCMP + H2O <=> Deoxycytidine + Orthophosphate (R01664, EC 3.1.3.5, 3.1.3.89, 3.1.3.-). Catalysed by 5'-nucleotidase: SEEH1578_12805; 5'/3'-nucleotidase: surE; 5'-deoxynucleotidase: SEEH1578_20930; pyrimidine 5'-nucleotidase: SEEH1578_08835; 5'-nucleotidase / UDP-sugar diphosphatase: ushA.
- dCMP <=> dCDP. ATP + dCMP <=> ADP + dCDP (R01665, EC 2.7.4.25). Catalysed by CMP/dCMP kinase: cmk.
- Deoxycytidine => Deoxyuridine. Deoxycytidine + H2O <=> Deoxyuridine + Ammonia (R02485, EC 3.5.4.5). Catalysed by cytidine deaminase: SEEH1578_20190.
- dCTP => dUTP. dCTP + H2O <=> dUTP + Ammonia (R02325, EC 3.5.4.13). Catalysed by dCTP deaminase: dcd (SEEH1578_19885).
- dTMP => Thymidine. dTMP + H2O <=> Thymidine + Orthophosphate (R01569, EC 3.1.3.5, 3.1.3.89, 3.1.3.-). Catalysed by 5'-nucleotidase: SEEH1578_12805; 5'/3'-nucleotidase: surE; 5'-deoxynucleotidase: SEEH1578_20930; pyrimidine 5'-nucleotidase: SEEH1578_08835; 5'-nucleotidase / UDP-sugar diphosphatase: ushA.
- Thymidine => dTMP. ATP + Thymidine <=> ADP + dTMP (R01567, EC 2.7.1.21). Catalysed by thymidine kinase: SEEH1578_18015.
- dTMP => Thymine. dTMP + H2O <=> Thymine + 2-Deoxy-D-ribose 1-phosphate (R12956, EC 3.2.2.10). Catalysed by pyrimidine/purine-5'-nucleotide nucleosidase: SEEH1578_00900.
- Thymidine <=> Thymine. Thymidine + Orthophosphate <=> Thymine + 2-Deoxy-D-ribose 1-phosphate (R01570, EC 2.4.2.2, 2.4.2.4). Catalysed by thymidine phosphorylase: deoA (SEEH1578_08880); purine/pyrimidine-nucleoside phosphorylase: SEEH1578_11375.
- dTTP => dTMP. dTTP + H2O <=> dTMP + Diphosphate (R11323, EC 3.6.1.9, 3.6.1.-). Catalysed by nucleoside triphosphate diphosphatase: mazG (SEEH1578_00780); nucleoside triphosphate pyrophosphatase: SEEH1578_02955.
- Inosine <=> IMP. ATP + Inosine <=> ADP + IMP (R01131, EC 2.7.1.73). Catalysed by inosine kinase: SEEH1578_11895.
- Adenosine <=> Adenine. Adenosine + Orthophosphate <=> Adenine + alpha-D-Ribose 1-phosphate (R01561, EC 2.4.2.1). Catalysed by purine-nucleoside phosphorylase: SEEH1578_21425; purine-nucleoside phosphorylase: deoD; purine-nucleoside/S-methyl-5'-thioadenosine phosphorylase / adenosine deaminase: SEEH1578_22345; purine/pyrimidine-nucleoside phosphorylase: SEEH1578_11375.
- Xanthine => Xanthosine 5'-phosphate. Xanthosine 5'-phosphate + Diphosphate <=> Xanthine + 5-Phospho-alpha-D-ribose 1-diphosphate (R02142, EC 2.4.2.22, 2.4.2.8). Catalysed by hypoxanthine phosphoribosyltransferase: SEEH1578_09930; xanthine phosphoribosyltransferase: SEEH1578_10690.
- Xanthosine 5'-phosphate => Xanthosine. Xanthosine 5'-phosphate + H2O <=> Xanthosine + Orthophosphate (R02719, EC 3.1.3.5). Catalysed by 5'-nucleotidase: SEEH1578_12805; 5'/3'-nucleotidase: surE; 5'-nucleotidase / UDP-sugar diphosphatase: ushA.
- Xanthosine <=> Xanthine. Xanthosine + Orthophosphate <=> Xanthine + alpha-D-Ribose 1-phosphate (R02297, EC 2.4.2.1). Catalysed by purine-nucleoside phosphorylase: SEEH1578_21425; purine-nucleoside phosphorylase: deoD; purine/pyrimidine-nucleoside phosphorylase: SEEH1578_11375.
- ATP => AMP. ATP + H2O <=> AMP + Diphosphate (R00087, EC 3.6.1.9). Catalysed by nucleoside triphosphate diphosphatase: mazG.
- ATP => dATP. ATP + Formate <=> dATP + CO2 + H2O (R11634, EC 1.1.98.6). Catalysed by ribonucleoside-triphosphate reductase (formate): SEEH1578_08325.
- GTP => GMP. GTP + H2O <=> GMP + Diphosphate (R00426, EC 3.6.1.9). Catalysed by nucleoside triphosphate diphosphatase: mazG.
- GTP => dGTP. GTP + Formate <=> dGTP + CO2 + H2O (R11633, EC 1.1.98.6). Catalysed by ribonucleoside-triphosphate reductase (formate): SEEH1578_08325.
- UTP => UMP. UTP + H2O <=> UMP + Diphosphate (R00662, EC 3.6.1.9, 3.6.1.-). Catalysed by nucleoside triphosphate diphosphatase: mazG; nucleoside triphosphate pyrophosphatase: SEEH1578_02955; UTP pyrophosphatase: SEEH1578_02245.
- UTP => dUTP. UTP + Formate <=> dUTP + CO2 + H2O (R11635, EC 1.1.98.6). Catalysed by ribonucleoside-triphosphate reductase (formate): SEEH1578_08325.
- CTP => CMP. CTP + H2O <=> CMP + Diphosphate (R00515, EC 3.6.1.65, 3.6.1.9, 3.6.1.-). Catalysed by nucleoside triphosphate diphosphatase: mazG; nucleoside triphosphate pyrophosphatase: SEEH1578_02955; (d)CTP diphosphatase: SEEH1578_15735.
- CTP => dCTP. CTP + Formate <=> dCTP + CO2 + H2O (R11636, EC 1.1.98.6). Catalysed by ribonucleoside-triphosphate reductase (formate): SEEH1578_08325.
- Guanosine <=> GMP. ATP + Guanosine <=> ADP + GMP (R01228, EC 2.7.1.73). Catalysed by inosine kinase: SEEH1578_11895.
- XTP => Xanthosine 5'-phosphate. XTP + H2O <=> Xanthosine 5'-phosphate + Diphosphate (R02720, EC 3.6.1.66). Catalysed by XTP/dITP diphosphohydrolase: SEEH1578_01640.
- dIDP <=> dITP. ATP + dIDP <=> ADP + dITP (R03530, EC 2.7.4.6). Catalysed by nucleoside-diphosphate kinase: ndk.
- dITP => 2'-Deoxyinosine 5'-phosphate. dITP + H2O <=> 2'-Deoxyinosine 5'-phosphate + Diphosphate (R03531, EC 3.6.1.66). Catalysed by XTP/dITP diphosphohydrolase: SEEH1578_01640.
- 2'-Deoxyinosine 5'-phosphate => Deoxyinosine. 2'-Deoxyinosine 5'-phosphate + H2O <=> Deoxyinosine + Orthophosphate (R12958, EC 3.1.3.5, 3.1.3.89). Catalysed by 5'-nucleotidase: SEEH1578_12805; 5'/3'-nucleotidase: surE; 5'-deoxynucleotidase: SEEH1578_20930; 5'-nucleotidase / UDP-sugar diphosphatase: ushA.
- Deoxyinosine <=> Hypoxanthine. Deoxyinosine + Orthophosphate <=> Hypoxanthine + 2-Deoxy-D-ribose 1-phosphate (R02748, EC 2.4.2.1). Catalysed by purine-nucleoside phosphorylase: SEEH1578_21425; purine-nucleoside phosphorylase: deoD.
- XTP => XDP. XTP + H2O <=> XDP + Orthophosphate (R12589, EC 3.6.1.73). Catalysed by inosine/xanthosine triphosphatase: SEEH1578_08960.
- ITP => IDP. ITP + H2O <=> IDP + Orthophosphate (R00719, EC 3.6.1.73). Catalysed by inosine/xanthosine triphosphatase: SEEH1578_08960.
- IDP <=> ITP. ATP + IDP <=> ADP + ITP (R00722, EC 2.7.4.6). Catalysed by nucleoside-diphosphate kinase: ndk.
- dAMP <=> dADP. ATP + dAMP <=> ADP + dADP (R01547, EC 2.7.4.3). Catalysed by adenylate kinase: adk.
- dAMP => Deoxyadenosine. dAMP + H2O <=> Deoxyadenosine + Orthophosphate (R02088, EC 3.1.3.5, 3.1.3.89). Catalysed by 5'-nucleotidase: SEEH1578_12805; 5'/3'-nucleotidase: surE; 5'-deoxynucleotidase: SEEH1578_20930; 5'-nucleotidase / UDP-sugar diphosphatase: ushA.
- Deoxyadenosine => Deoxyinosine. Deoxyadenosine + H2O <=> Deoxyinosine + Ammonia (R02556, EC 3.5.4.4). Catalysed by adenosine deaminase: SEEH1578_16545.
- Deoxyadenosine <=> Adenine. Deoxyadenosine + Orthophosphate <=> Adenine + 2-Deoxy-D-ribose 1-phosphate (R02557, EC 2.4.2.1). Catalysed by purine-nucleoside phosphorylase: SEEH1578_21425; purine-nucleoside phosphorylase: deoD.

[Modules complete in this genome]
- Adenine ribonucleotide biosynthesis, IMP => ADP,ATP (M00049)
- Guanine ribonucleotide biosynthesis, IMP => GDP,GTP (M00050)
- Pyrimidine ribonucleotide biosynthesis, UMP => UDP/UTP,CDP/CTP (M00052)
- Deoxyribonucleotide biosynthesis, ADP/GDP/CDP/UDP => dATP/dGTP/dCTP/dUTP (M00053)
- Pyrimidine deoxyribonucleotide biosynthesis, UDP => dTTP (M00938)
